Cardiolipin Biosynthesis CL(10:0/19:iso/10:0/19:iso) (SMP0676377)

Organism: Thermus thermophilus (strain ATCC 27634 / DSM 579 / HB8)
Category: Metabolite Pathway / Metabolic
Propagated by homology from SMP0631264

Description:
Phospholipids are membrane components in E. coli. The major phospholipids of E. coli are phosphatidylethanolamine, phosphatidylglycerol, and cardiolipin. All phospholipids contain sn-glycerol-3-phosphate esterified with fatty acids at the sn-1 and sn-2 positions. The reaction starts from a glycerone phosphate (dihydroxyacetone phosphate) produced in glycolysis. The glycerone phosphate is transformed into an sn-glycerol 3-phosphate (glycerol 3 phosphate) by NADPH-driven glycerol-3-phosphate dehydrogenase. sn-Glycerol 3-phosphate is transformed to a 1-acyl-sn-glycerol 3-phosphate (lysophosphatidic acid). This can be achieved by an sn-glycerol-3-phosphate acyltransferase that interacts either with a long-chain acyl-CoA or with an acyl-[acp]. The 1-acyl-sn-glycerol 3-phosphate is transformed into a 1,2-diacyl-sn-glycerol 3-phosphate (phosphatidic acid) through a 1-acylglycerol-3-phosphate O-acyltransferase. This compound is then converted into a CPD-diacylglycerol through a CTP phosphatidate cytididyltransferase. CPD-diacylglycerol can be transformed either into an L-1-phosphatidylserine or an L-1-phosphatidylglycerol-phosphate through a phosphatidylserine synthase or a phosphatidylglycerophosphate synthase, respectively. The L-1-phosphatidylserine transforms into L-1-phosphatidylethanolamine through a phosphatidylserine decarboxylase. On the other hand, L-1-phosphatidylglycerol-phosphate gets transformed into an L-1-phosphatidyl-glycerol through a phosphatidylglycerophosphatase. These 2 products combine to produce a cardiolipin and an ethanolamine. The L-1 phosphatidyl-glycerol can also interact with cardiolipin synthase resulting in a glycerol and a cardiolipin.